One subsystem of BiGGr 562_48225, a genome-scale metabolic model of Escherichia coli (genome 562.48225): 29 reactions and 10 genes.
The model file names no subsystems; reactions are grouped by the subsystem or pathway that their identifiers have in BiGG, VMH, KEGG or MetaCyc, so a group may be only a fragment of its pathway.

reaction | equation | compartment | EC | gene rule | PMID
3-cis-2-trans-enoyl-CoA isomerase | oleoyl-CoA(4-) ⇌ trans-2-octadecenoyl-CoA(4-) | cytosol | 5.3.3.8 | AOFEPFPN_04991 | -
3-hydroxyacyl-CoA dehydratase (3-hydroxyoctadecanoyl-CoA) | (3S)-3-hydroxyoctadecanoyl-CoA(4-) ⇌ H2O + trans-2-octadecenoyl-CoA(4-) | cytosol | 4.2.1.134, 4.2.1.17 | AOFEPFPN_01484 or AOFEPFPN_04991 | -
3-cis-2-trans-enoyl-CoA isomerase | (9Z)-myristoleoyl-CoA(4-) ⇌ trans-tetradec-2-enoyl-CoA(4-) | cytosol | 5.3.3.8 | AOFEPFPN_04991 | -
3-hydroxyacyl-CoA dehydratase (3-hydroxytetradecanoyl-CoA) | (S)-3-hydroxytetradecanoyl-CoA(4-) ⇌ H2O + trans-tetradec-2-enoyl-CoA(4-) | cytosol | 4.2.1.17, 4.2.1.74 | AOFEPFPN_01484 or AOFEPFPN_04991 | -
3-cis-2-trans-enoyl-CoA isomerase | palmitoleoyl-CoA(4-) ⇌ (E)-hexadec-2-enoyl-CoA(4-) | cytosol | 5.3.3.8 | AOFEPFPN_04991 | -
3-hydroxyacyl-CoA dehydratase (3-hydroxyhexadecanoyl-CoA) | (S)-3-hydroxypalmitoyl-CoA(4-) ⇌ H2O + (E)-hexadec-2-enoyl-CoA(4-) | cytosol | 4.2.1.17, 4.2.1.74 | AOFEPFPN_01484 or AOFEPFPN_04991 | -
3-hydroxyacyl-CoA dehydratase (3-hydroxydecanoyl-CoA) | (S)-3-hydroxydecanoyl-CoA(4-) ⇌ trans-dec-2-enoyl-CoA(4-) + H2O | cytosol | 4.2.1.17, 4.2.1.74 | AOFEPFPN_01484 or AOFEPFPN_04991 | -
acetyl-CoA carboxylase | acetyl-CoA(4-) + ATP(4-) + hydrogencarbonate → ADP(3-) + hydron + malonyl-CoA(5-) + phosphate | cytosol | 6.4.1.2 | AOFEPFPN_01508 and AOFEPFPN_00472 and AOFEPFPN_00471 and AOFEPFPN_04020 | -
3-hydroxyacyl-CoA dehydrogenase (3-oxotetradecanoyl-CoA) | 3-oxotetradecanoyl-CoA(4-) + hydron + NADH(2-) ⇌ (S)-3-hydroxytetradecanoyl-CoA(4-) + NAD(1-) | cytosol | 1.1.1.211, 1.1.1.35 | AOFEPFPN_04991 or AOFEPFPN_01484 | -
3-hydroxyacyl-CoA dehydrogenase (3-oxodecanoyl-CoA) | 3-oxodecanoyl-CoA(4-) + hydron + NADH(2-) ⇌ (S)-3-hydroxydecanoyl-CoA(4-) + NAD(1-) | cytosol | 1.1.1.211, 1.1.1.35 | AOFEPFPN_04991 or AOFEPFPN_01484 | -
3-hydroxyacyl-CoA dehydrogenase (3-oxododecanoyl-CoA) | 3-oxolauroyl-CoA(4-) + hydron + NADH(2-) ⇌ (S)-3-hydroxylauroyl-CoA(4-) + NAD(1-) | cytosol | 1.1.1.211, 1.1.1.35 | AOFEPFPN_04991 or AOFEPFPN_01484 | -
3-hydroxyacyl-CoA dehydratase (3-hydroxydodecanoyl-CoA) | (S)-3-hydroxylauroyl-CoA(4-) ⇌ trans-dodec-2-enoyl-CoA(4-) + H2O | cytosol | 4.2.1.17, 4.2.1.74 | AOFEPFPN_01484 or AOFEPFPN_04991 | -
3-hydroxyacyl-CoA dehydrogenase (3-oxohexadecanoyl-CoA) | 3-oxopalmitoyl-CoA(4-) + hydron + NADH(2-) ⇌ (S)-3-hydroxypalmitoyl-CoA(4-) + NAD(1-) | cytosol | 1.1.1.211, 1.1.1.35 | AOFEPFPN_01484 or AOFEPFPN_04991 | -
3-hydroxyacyl-CoA dehydrogenase (acetoacetyl-CoA) | acetoacetyl-CoA(4-) + hydron + NADH(2-) ⇌ (S)-3-hydroxybutanoyl-CoA(4-) + NAD(1-) | cytosol | 1.1.1.35 | AOFEPFPN_04991 or AOFEPFPN_01484 | -
3-hydroxyacyl-CoA dehydratase (3-hydroxybutanoyl-CoA) | (S)-3-hydroxybutanoyl-CoA(4-) ⇌ crotonoyl-CoA(4-) + H2O | cytosol | 4.2.1.150, 4.2.1.17, 4.2.1.55 | AOFEPFPN_01484 or AOFEPFPN_04991 | -
3-hydroxyacyl-CoA dehydrogenase (3-oxohexanoyl-CoA) | 3-oxohexanoyl-CoA(4-) + hydron + NADH(2-) ⇌ (S)-3-hydroxyhexanoyl-CoA(4-) + NAD(1-) | cytosol | 1.1.1.211, 1.1.1.35 | AOFEPFPN_04991 or AOFEPFPN_01484 | -
3-hydroxyacyl-CoA dehydratase (3-hydroxyhexanoyl-CoA) | (S)-3-hydroxyhexanoyl-CoA(4-) ⇌ H2O + trans-hex-2-enoyl-CoA(4-) | cytosol | 4.2.1.17, 4.2.1.74 | AOFEPFPN_01484 or AOFEPFPN_04991 | -
3-hydroxyacyl-CoA dehydrogenase (3-oxooctanoyl-CoA) | 3-oxooctanoyl-CoA(4-) + hydron + NADH(2-) ⇌ (S)-3-hydroxyoctanoyl-CoA(4-) + NAD(1-) | cytosol | 1.1.1.211, 1.1.1.35 | AOFEPFPN_04991 or AOFEPFPN_01484 | -
3-hydroxyacyl-CoA dehydratase (3-hydroxyoctanoyl-CoA) | (S)-3-hydroxyoctanoyl-CoA(4-) ⇌ H2O + trans-oct-2-enoyl-CoA(4-) | cytosol | 4.2.1.17, 4.2.1.74 | AOFEPFPN_01484 or AOFEPFPN_04991 | -
3-hydroxyacyl-CoA dehydrogenase (3-oxooctadecanoyl-CoA), peroxisomal | 3-oxooctadecanoyl-CoA(4-) + hydron + NADH(2-) ⇌ (3S)-3-hydroxyoctadecanoyl-CoA(4-) + NAD(1-) | cytosol | 1.1.1.35 | AOFEPFPN_04991 or AOFEPFPN_01484 | -
acetyl-CoA C-acyltransferase (tetradecanoyl-CoA) (r) | acetyl-CoA(4-) + myristoyl-CoA(4-) ⇌ 3-oxopalmitoyl-CoA(4-) + coenzyme A(4-) | cytosol | - | AOFEPFPN_01483 or AOFEPFPN_04992 | -
acetyl-CoA C-acyltransferase (butanoyl-CoA) (r) | acetyl-CoA(4-) + butyryl-CoA(4-) ⇌ 3-oxohexanoyl-CoA(4-) + coenzyme A(4-) | cytosol | 2.3.1.16, 2.3.1.9 | AOFEPFPN_01483 or AOFEPFPN_04992 | -
acetyl-CoA C-acyltransferase (hexanoyl-CoA) (r) | acetyl-CoA(4-) + hexanoyl-CoA(4-) ⇌ 3-oxooctanoyl-CoA(4-) + coenzyme A(4-) | cytosol | 2.3.1.9 | AOFEPFPN_01483 or AOFEPFPN_04992 | -
acetyl-CoA C-acyltransferase (octanoyl-CoA) (r) | acetyl-CoA(4-) + octanoyl-CoA(4-) ⇌ 3-oxodecanoyl-CoA(4-) + coenzyme A(4-) | cytosol | 2.3.1.16, 2.3.1.9 | AOFEPFPN_01483 or AOFEPFPN_04992 | -
acetyl-CoA C-acyltransferase (decanoyl-CoA) (r) | acetyl-CoA(4-) + decanoyl-CoA(4-) ⇌ 3-oxolauroyl-CoA(4-) + coenzyme A(4-) | cytosol | 2.3.1.9 | AOFEPFPN_04992 or AOFEPFPN_01483 | -
acetyl-CoA C-acyltransferase (dodecanoyl-CoA) (r) | acetyl-CoA(4-) + lauroyl-CoA(4-) ⇌ 3-oxotetradecanoyl-CoA(4-) + coenzyme A(4-) | cytosol | - | AOFEPFPN_01483 or AOFEPFPN_04992 | -
acetyl-CoA C-acetyltransferase | 2 acetyl-CoA(4-) ⇌ acetoacetyl-CoA(4-) + coenzyme A(4-) | cytosol | 2.3.1.9 | AOFEPFPN_01596 or AOFEPFPN_01483 or AOFEPFPN_04992 | -
acetyl-CoA acyltransferase (hexadecanoyl-CoA), (r) | 3-oxooctadecanoyl-CoA(4-) + coenzyme A(4-) ⇌ acetyl-CoA(4-) + palmitoyl-CoA(4-) | cytosol | - | AOFEPFPN_01483 or AOFEPFPN_04992 | -
acetyl-CoA:oxalate CoA-transferase | acetyl-CoA(4-) + oxalate(2-) ⇌ acetate + oxalyl-CoA(5-) | cytosol | - | AOFEPFPN_01459 | -

Genes: AOFEPFPN_01484, AOFEPFPN_04991, AOFEPFPN_01508, AOFEPFPN_00472, AOFEPFPN_00471, AOFEPFPN_04020, AOFEPFPN_01483, AOFEPFPN_04992, AOFEPFPN_01596, AOFEPFPN_01459

Subsystem: Membrane Lipid Metabolism